AGORA2 Cutibacterium acnes HL099PA1: Sulfur metabolism
Organism: Cutibacterium acnes HL099PA1
6 reactions and 9 genes.

1. S-Alkyl-L-cysteine S-oxide alkyl-sulfenate-lyase (ACOASL)
   S-Alkyl-L-cysteine S-oxide ⇌ 2-aminoacrylic acid + Alkyl sulfenate  (cytosol)
   Genes: WP_002520374.1

2. thiol-containing-reductant:hydroperoxide oxidoreductase (H2O2OR)
   2 Aryl thiol + Hydroperoxide ⇌ H2O + alcohol + Oxidized thiol-containing reductant (R-S-S-R)  (cytosol)
   Genes: WP_002516758.1 or WP_002515818.1 or WP_002514430.1

3. 2-mercaptoethanesulfonate,acetoacetate:NADP+ oxidoreductase (MESAAOR)
   Acetoacetate + Coenzyme M + NADP+ ⇌ CO2 + NADPH + 2-(2-Oxopropylthio)ethanesulfonate  (cytosol)
   Genes: WP_002515813.1

4. S-Methyl-3-phospho-1-thio-D-glycerate phosphohydrolase (MPTGPH)
   H2O + S-Methyl-3-phospho-1-thio-D-glycerate ⇌ H+ + S-Methyl-1-thio-D-glycerate + phosphate  (cytosol)
   Genes: HMPREF9343_RS01385

5. Thioredoxin reductase (EC 1.8.1.9) (TRDRr)
   H+ + NADPH + Oxidized thioredoxin ⇌ NADP+ + Reduced thioredoxin  (cytosol)
   Genes: HMPREF9343_RS01450

6. Thiosulfate thiol sulfurtransferase (TSULST)
   2 Reduced glutathione + thiosulfate(2-) ⇌ Oxidized glutathione + Hydrogen sulfide + Sulfite  (cytosol)
   Genes: HMPREF9343_RS05405 or WP_002516976.1